iCTH665 (maranasgroup/iCTH669): Amino Acid Metabolism
Organism: an organism or community that the file does not name
4 reactions and 6 genes.
The model file names no subsystems; reactions are grouped by the subsystem or pathway that their identifiers have in BiGG, VMH, KEGG or MetaCyc, so a group may be only a fragment of its pathway.

1. LL-diaminopimelate aminotransferase (LDAPAT), EC 2.6.1.83
   LL 2 6 Diaminopimelate c + 2 Oxoglutarate c ⇌ L Glutamate c + H2O_c + H plus c + tetrahydrodipicolinate_c  (cytosol)
   Genes: GenBank_LL__diaminopimelate_aminotransferase_Clo1313_0652

2. Ornithine transacetylase (ORNTAC), EC 2.3.1.35
   N Acetylornithine c + L Glutamate c ⇌ N Acetyl L glutamate c + Ornithine_c  (cytosol)
   Genes: GenBank_arginine_biosynthesis_bifunctional_protein_ArgJ_Clo1313_2150

3. 3-methylmalate hydratase (CITCIb), EC 4.2.1.35
   Citraconate_c + H2O_c ⇌ D erythro 3 Methylmalate c  (cytosol)
   Genes: GenBank_3__isopropylmalate_dehydratase,_small_subunit_Clo1313_2883 or GenBank_3__isopropylmalate_dehydratase,_large_subunit_Clo1313_2884

4. Citramalate synthase (CITMS), EC 2.3.1.182
   Acetyl CoA c + H2O_c + Pyruvate_c → Citramalate_c + CoA_c + H plus c  (cytosol)
   Genes: GenBank_2__isopropylmalate_synthase/homocitrate_synthase_family_protein_Clo1313_0102 or GenBank_2__isopropylmalate_synthase_Clo1313_0857

Genes: GenBank_arginine_biosynthesis_bifunctional_protein_ArgJ_Clo1313_2150, GenBank_3__isopropylmalate_dehydratase,_small_subunit_Clo1313_2883, GenBank_3__isopropylmalate_dehydratase,_large_subunit_Clo1313_2884, GenBank_2__isopropylmalate_synthase/homocitrate_synthase_family_protein_Clo1313_0102, GenBank_2__isopropylmalate_synthase_Clo1313_0857, GenBank_LL__diaminopimelate_aminotransferase_Clo1313_0652